Cardiolipin Biosynthesis CL(12:0/12:0/20:1(11Z)/28:1(9Z)) (PW006077)

Organism: Saccharomyces cerevisiae S288C
Source: YMDB

Proteins
Probable 1-acyl-sn-glycerol-3-phosphate acyltransferase (SLC1, YDL052C, P33333); Glycerol-3-phosphate O-acyltransferase 1 (GPT1, YBL011W, P32784); Glycerol-3-phosphate O-acyltransferase 2 (GPT2, YKR067W, P36148); Lysophospholipid acyltransferase (ALE1, YOR175C, Q08548); CDP-diacylglycerol--glycerol-3-phosphate 3-phosphatidyltransferase (PGS1, YCL004W, P25578); Phosphatidate cytidylyltransferase (CDS1, YBR029C, P38221); Cardiolipin synthase (CRD1, YDL142C, Q07560); Lipase 5 (TGL5, YOR081C, Q12043); Lipase 4 (TGL4, YKR089C, P36165); Phosphatidylglycerophosphatase GEP4, mitochondrial (GEP4, YHR100C, P38812); Taz1p (N1NWI7); Cld1p (N1P9W4); Mitochondrial distribution and morphology protein 35 (MDM35, YKL053C-A, O60200); Mitochondrial distribution and morphology protein 10 (MDM10, YAL010C, P18409); Maintenance of mitochondrial morphology protein 1 (MMM1, YLL006W, P41800); Mitochondrial distribution and morphology protein 34 (MDM34, YGL219C, P53083); Phosphatidate cytidylyltransferase, mitochondrial (TAM41, YGR046W, P53230); Protein UPS1, mitochondrial (UPS1, YLR193C, Q05776); Lysophosphatidic acid:oleoyl-CoA acyltransferase 1 (LOA1, YPR139C, Q06508); Mitochondrial distribution and morphology protein 12 (MDM12, YOL009C, Q92328)

Metabolites
Coenzyme A; Glycerol 3-phosphate; Pyrophosphate; LPA(16:0/0:0); Cytidine triphosphate; Palmityl-CoA; Dihydroxyacetone phosphate; Cytidine monophosphate; NADPH; NADP; hexadec-2-enoyl-CoA; palmitoyl-CoA; hydron; water; phosphate; PA(16:0/16:1(9Z)); CL(12:0/12:0/20:1(11Z)/28:1(9Z)); 1-MLCL(0:0/16:0/16:0/16:0); 2-MLCL(12:0/12:0/20:1(11Z)/0:0); CDP-DG(12:0/12:0); CDP-DG(20:1(11Z)/28:1(9Z)); PA(12:0/12:0); PG(12:0/12:0); Glycerone phosphate; PGP(12:0/12:0)

Reactions of these enzymes among the pathway's metabolites
1. PA(12:0/12:0) + Hydrogen Ion + Cytidine triphosphate => Pyrophosphate + CDP-DG(12:0/12:0); enzyme: Phosphatidate cytidylyltransferase (CDS1), Phosphatidate cytidylyltransferase, mitochondrial (TAM41)
2. CDP-DG(12:0/12:0) + Glycerol 3-phosphate => PGP(12:0/12:0) + Hydrogen Ion + Cytidine monophosphate; enzyme: CDP-diacylglycerol--glycerol-3-phosphate 3-phosphatidyltransferase (PGS1)
3. PGP(12:0/12:0) + Water => Phosphate + PG(12:0/12:0); enzyme: Phosphatidylglycerophosphatase GEP4, mitochondrial (GEP4)
4. PG(12:0/12:0) + CDP-DG(20:1(11Z)/28:1(9Z)) => Cytidine monophosphate + hydron + CL(12:0/12:0/20:1(11Z)/28:1(9Z)); enzyme: Cardiolipin synthase (CRD1)
5. CL(12:0/12:0/20:1(11Z)/28:1(9Z)) => 1-MLCL(0:0/16:0/16:0/16:0); enzyme: Cld1p (N1P9W4)
6. 2-MLCL(12:0/12:0/20:1(11Z)/0:0) => CL(12:0/12:0/20:1(11Z)/28:1(9Z)); enzyme: Taz1p (N1NWI7)